De Novo Triacylglycerol Biosynthesis TG(8:0/22:0/i-17:0) (PW163768)

Organism: Bos taurus
Category: Metabolic
Propagated by homology from PW038251

Summary
A triglyceride (TG, triacylglycerol, TAG, or triacylglyceride) is an ester derived from glycerol and three fatty acids. Triglycerides are the main constituents of body fat in humans and other animals, as well as vegetable fat. They are also present in the blood to enable the bidirectional transference of adipose fat and blood glucose from the liver, and are a major component of human skin oils. (Wikipedia) De novo biosynthesis of triglycerides is also known as the phosphatidic acid pathway, and it is mainly associated with the liver and adipose tissue. All membrane-localized enzymes are coloured dark green in the image. First, dihydroxyacetone phosphate (or glycerone phosphate) from glycolysis is used by the cytosolic enzyme glycerol-3-phosphate dehydrogenase [NAD(+)] to synthesize sn-glycerol 3-phosphate. Second, the mitochondrial outer membrane enzyme glycerol-3-phosphate acyltransferase esterifies an acyl-group to the sn-1 position of sn-glycerol 3-phosphate to form 1-acyl-sn-glycerol 3-phosphate (lysophosphatidic acid or LPA). The next three steps are localized to the endoplasmic reticulum membrane. The enzyme 1-acyl-sn-glycerol-3-phosphate acyltransferase converts LPA into phosphatidic acid (1,2-diacyl-sn-glycerol 3-phosphate) by esterifying an acyl-group to the sn-2 position of the glycerol backbone. Next, magnesium-dependent phosphatidate phosphatase catalyzes the conversion of phosphatidic acid into diacylglycerol. Last, the enzyme diacylglycerol O-acyltransferase synthesizes triacylglycerol from diacylglycerol and a fatty acyl-CoA.

Proteins
Glycerol-3-phosphate dehydrogenase [NAD(+)], cytoplasmic (GPD1, Q5EA88)

Metabolites
Coenzyme A; DG(8:0/22:0/0:0); Dihydroxyacetone phosphate; Docosanoyl-CoA; Glycerol 3-phosphate; Hydrogen Ion; Isoheptadecanoyl-CoA; LysoPA(8:0/0:0); NAD; NADH; Octanoyl-CoA; PA(8:0/22:0); Phosphate; TG(8:0/22:0/i-17:0); Water

Reactions among these elements
1. Dihydroxyacetone phosphate + NADH => Glycerol 3-phosphate + NAD; catalysed by Glycerol-3-phosphate dehydrogenase [NAD(+)], cytoplasmic (GPD1)
2. Octanoyl-CoA + Glycerol 3-phosphate => Coenzyme A + LysoPA(8:0/0:0); catalysed by Glycerol-3-phosphate acyltransferase (GNPAT)
3. LysoPA(8:0/0:0) + Docosanoyl-CoA => Coenzyme A + PA(8:0/22:0); catalysed by 1-Acyl-sn-glycerol-3-phosphate acyltransferase
4. PA(8:0/22:0) + Water => DG(8:0/22:0/0:0) + Phosphate; catalysed by Phosphatidate phosphatase
5. DG(8:0/22:0/0:0) + Isoheptadecanoyl-CoA => TG(8:0/22:0/i-17:0) + Coenzyme A; catalysed by Diacylglycerol O-acyltransferase